A KEGG organism pathway
Organism: Oligella ureolytica (Prokaryotes > Bacteria > Betaproteobacteria > Oligella)
Derived from the reference map by orthology, which does not show that the pathway is active here.

Reaction sequence 1 (genes listed for only part of it):
(1) Sulfate => Adenylyl sulfate. ATP + Sulfate <=> Diphosphate + Adenylyl sulfate (R00529, EC 2.7.7.4). Catalysed by sulfate adenylyltransferase subunit 1: I6G29_06590; sulfate adenylyltransferase subunit 2: cysD (I6G29_06585); sulfate adenylyltransferase: I6G29_09070.
(2) Adenylyl sulfate => 3'-Phosphoadenylyl sulfate. Reaction R00509. No gene is listed for this step.
(3) 3'-Phosphoadenylyl sulfate => Sulfite. Thioredoxin + 3'-Phosphoadenylyl sulfate <=> Thioredoxin disulfide + Sulfite + Adenosine 3',5'-bisphosphate (R02021, EC 1.8.4.8). Catalysed by phosphoadenosine phosphosulfate reductase: I6G29_06580.
(4) Sulfite => Hydrogen sulfide. Hydrogen sulfide + 3 NADP+ + 3 H2O <=> Sulfite + 3 NADPH + 3 H+ (R00858, EC 1.8.1.2). Catalysed by sulfite reductase (NADPH) flavoprotein alpha-component: I6G29_06595, I6G29_11475; sulfite reductase (NADPH) hemoprotein beta-component: cysI (I6G29_06600).

Further reactions:
* Thiosulfate => Tetrathionate. 2 Thiosulfate + 2 Ferricytochrome c <=> Tetrathionate + 2 Ferrocytochrome c (R00029, EC 1.8.2.2). Catalysed by thiosulfate dehydrogenase: I6G29_08630.
* Thiosulfate => Sulfate. Thiosulfate + 5 H2O + 8 Ferricytochrome c <=> 2 Sulfate + 8 Ferrocytochrome c + 10 H+ (R10151). Catalysed by sulfur-oxidizing protein SoxY: I6G29_03205; sulfur-oxidizing protein SoxZ: soxZ (I6G29_03210).
* Hydrogen sulfide => Sulfur. Hydrogen sulfide + 2 Ferricytochrome c <=> Sulfur + 2 Ferrocytochrome c + 2 H+ (R09499, EC 1.8.2.3). Catalysed by sulfide dehydrogenase [flavocytochrome c] flavoprotein chain: I6G29_03220; cytochrome subunit of sulfide dehydrogenase: I6G29_03215.
* Hydrogen sulfide => L-Cysteine. O-Acetyl-L-serine + Hydrogen sulfide <=> L-Cysteine + Acetate (R00897, EC 2.5.1.47). Catalysed by cysteine synthase: cysK (I6G29_04715).
* Links Tetrathionate and Thiosulfate. Tetrathionate + 2 e- <=> 2 Thiosulfate (R10150). Catalysed by tetrathionate reductase subunit A: ttrA (I6G29_11465); tetrathionate reductase subunit B: I6G29_11455; tetrathionate reductase subunit C: nrfD (I6G29_11460).

This pathway is Sulfur cycle - Oligella ureolytica.
KEGG pathway oue01320
Class: Pathway map

Sulfur is one of the six most common chemical elements CHNOPS that constitute living organisms. This map shows a biogeochemical cycle of sulfur compounds and how different microorganisms are responsible for chemical transformations under different environments including atmospheric, hydrospheric and lithospheric environments. Details of chemical reactions and responsible enzymes are shown in map00920 for Sulfur metabolism. Here chemical transformations are represented by KEGG modules, including sulfur reduction from elemental sulfur to hydrogen sulfide by sulfur-reducing bacteria and archaea, sulfide oxidation from hydrogen sulfide to elemental sulfur by sulfur-oxidizing phototrophs, sulfur oxidataion from thiosulfate to sulfate by sulfur-oxidizing chemotrophs, dissimilatory sulfate reduction by sulfate-reducing bacteria and archaea, and assimilatory sulfate reduction by both prokaryotes and eukaryotes excluding animals.

Modules complete in this genome:
* Cysteine biosynthesis, serine => cysteine (M00021)
* Sulfide oxidation, sulfide => sulfur (M00985)
